AGORA2 Campylobacter curvus 525 92: Drug metabolism
Organism: Campylobacter curvus 525 92
4 reactions and 1 gene.

- Chloramphenicol + H+ + NADPH <-> H2O + NADP+ + Nitrosochloramphenicol in the cytosol. Chloramphenicol Microbiota nitroreduction, encoded by 360105.8.1448.peg.
- 4 H+ [cytosol] + 0.5 O2 [cytosol] + Ubiquinol-8 [cytosol] -> H2O [cytosol] + 4 H+ [periplasm] + Ubiquinone-8 [cytosol]. Cytochrome Cbb3 oxidase (Ubiquinol), periplasmatic, no gene assigned.
- Clonazepam + 3 H+ + 3 NADPH <-> 7-Aminoclonazepam + 2 H2O + 3 NADP+ in the cytosol. Clonazepam Microbiota nitroreduction, encoded by 360105.8.1448.peg.
- 3 H+ + 3 NADPH + Nitrazepam, Benzalin, Neozepam <-> 7-Amino Nitrozepam + 2 H2O + 3 NADP+ in the cytosol. Nitrazepam Microbiota nitroreduction, encoded by 360105.8.1448.peg.